Skeletal Muscle ['T3(81400)'] (ACabbia/tissueModels-distance): Histidine metabolism
Organism: an organism or community that the file does not name
4 reactions and 12 genes.
The model file names no subsystems; reactions are grouped by the subsystem or pathway that their identifiers have in BiGG, VMH, KEGG or MetaCyc, so a group may be only a fragment of its pathway.

reaction | equation | compartment | EC | gene rule | PMID
phosphoribosylpyrophosphate synthetase | ATP(4-) + alpha-D-ribofuranose 5-phosphate -> AMP(2-) + H+ + 5-O-phosphonato-alpha-D-ribofuranosyl diphosphate(5-) | cytoplasm | 2.7.6.1 | HGNC:9462 or HGNC:9463 or HGNC:9465 | -
S-Adenosyl-L-methionine:histamine N-tele-methyltransferase | S-adenosyl-L-methionine + histaminium -> S-adenosyl-L-homocysteine + H+ + N(tele)-methylhistaminium | cytoplasm | 2.1.1.8 | HGNC:5028 | -
N-Methylhistamine:oxygen oxidoreductase (deaminating) | H2O + N(tele)-methylhistaminium + dioxygen -> 1-methylimidazole-4-acetaldehyde + hydrogen peroxide + ammonium | cytoplasm | - | HGNC:549 or HGNC:550 or HGNC:80 | -
3-Methylimidazole acetaldehyde:NAD+ oxidoreductase | 1-methylimidazole-4-acetaldehyde + H2O + NAD(1-) -> 1-methyl-4-imidazoleacetic acid + 2 H+ + NADH(2-) | cytoplasm | - | HGNC:405 or HGNC:409 or HGNC:410 or HGNC:411 or HGNC:6834 | -

Genes: HGNC:405, HGNC:409, HGNC:410, HGNC:411, HGNC:6834, HGNC:549, HGNC:550, HGNC:80, HGNC:9462, HGNC:9463, HGNC:9465, HGNC:5028